SRR9206496.asm1 (Gibbons-Lab/2021_microbiome_course_data): Cysteine Metabolism
Organism: an organism or community that the file does not name
17 reactions and 24 genes.
The model file names no subsystems; reactions are grouped by the subsystem or pathway that their identifiers have in BiGG, VMH, KEGG or MetaCyc, so a group may be only a fragment of its pathway.

1. 3-sulfino-alanine transaminase (irreversible), EC 2.6.1.1
   3-Sulfino-L-alanine + 2-Oxoglutarate + H+ <=> 3-Sulfinopyruvate + L-Glutamate  (cytosol)
   Genes: k141_27_33 or k141_73_11

2. Alanyl aminopeptidase (cys-gly), EC 3.4.11.1, 3.4.11.2, 3.4.11.23, 3.4.13.-, 3.4.13.18
   Cys Gly + H2O => L-Cysteine + Glycine  (cytosol)
   Genes: k141_103_98 or k141_159_14 or k141_91_41 or (k141_129_48 and k141_77_61)

3. Cysteine Desulfhydrase, EC 4.4.1.1, 4.4.1.28, 4.4.1.8
   L-Cysteine + H2O => Hydrogen sulfide + Ammonium + Pyruvate  (cytosol)
   Genes: k141_27_112 or k141_27_17 or k141_47_22

4. Cysteine synthase, EC 2.5.1.47, 2.5.1.65
   O-Acetyl-L-serine + Hydrogen sulfide => Acetate + L-Cysteine + H+  (cytosol)
   Genes: k141_15_7 or k141_41_11 or k141_47_22

5. Cysteine desulfurase
   L-Cysteine <=> L-Alanine + Sulfur  (cytosol)
   Genes: k141_144_5

6. Cysteine transaminase, EC 2.6.1.1, 2.6.1.3
   2-Oxoglutarate + L-Cysteine => L-Glutamate + Mercaptopyruvate  (cytosol)
   Genes: k141_18_14 or k141_27_33 or k141_73_11

7. Cysteine synthase, EC 2.5.1.47, 2.5.1.65
   O-Acetyl-L-serine + Hydrogen sulfide => Acetate + L-Cysteine + H+  (cytosol)
   Genes: k141_15_7

8. ASPA2
   3-Sulfino-L-alanine + 2-Oxoglutarate + H+ => 3-Sulfinopyruvate + L-Glutamate  (cytosol)
   Genes: k141_73_11

9. Sulfate adenyltransferase, EC 2.7.7.4
   ATP + GTP + H2O + Sulfate => Adenosine 5'-phosphosulfate + GDP + Phosphate + Diphosphate  (cytosol)
   Genes: k141_31_22 and k141_31_23

10. Adenylyl-sulfate kinase, EC 2.7.1.25
   Adenosine 5'-phosphosulfate + ATP => ADP + H+ + 3'-Phosphoadenylyl sulfate  (cytosol)
   Genes: k141_31_22 or k141_31_24 or (k141_31_22 and k141_31_23)

11. Phosphoadenylyl-sulfate reductase (thioredoxin), EC 1.8.4.8
   3'-Phosphoadenylyl sulfate + Reduced thioredoxin => 2 H+ + Adenosine 3',5'-bisphosphate + Sulfite + Oxidized thioredoxin  (cytosol)
   Genes: k141_126_45 or k141_29_162 or k141_47_130

12. 3',5'-bisphosphate nucleotidase, EC 3.1.3.7, 3.1.3.97
   H2O + Adenosine 3',5'-bisphosphate => AMP + Phosphate  (cytosol)
   Genes: k141_31_26

13. Sulfite reductase (NADPH2), EC 1.8.1.2
   5 H+ + 3 NADPH + Sulfite => 3 H2O + Hydrogen sulfide + 3 NADP+  (cytosol)
   Genes: k141_23_3

14. Serine O-acetyltransferase, EC 2.3.1.30
   Acetyl-CoA + L-Serine <=> O-Acetyl-L-serine + CoA  (cytosol)
   Genes: k141_70_12

15. Cysteine synthase  Thiosulfate, EC 2.5.1.47, 2.5.1.49, 4.2.99.8
   O-Acetyl-L-serine + Reduced thioredoxin + Thiosulfate => Acetate + L-Cysteine + H+ + Sulfite + Oxidized thioredoxin  (cytosol)
   Genes: k141_15_7 or k141_47_22

16. O-acetyl-L-serine sulfhydrylase, EC 2.5.1.47
   O-Acetyl-L-serine + Thiosulfate => Acetate + S-Sulfo-L-cysteine  (cytosol)
   Genes: k141_15_7 or k141_69_29

17. S-sulfo-L-cysteine sulfite lyase
   2 Reduced glutathione + S-Sulfo-L-cysteine => L-Cysteine + Oxidized glutathione + H+ + Sulfite  (cytosol)

Genes: k141_27_33, k141_73_11, k141_31_22, k141_31_24, k141_31_23, k141_15_7, k141_47_22, k141_103_98, k141_159_14, k141_91_41, k141_129_48, k141_77_61, k141_31_26, k141_27_112, k141_27_17, k141_144_5, k141_41_11, k141_18_14, k141_126_45, k141_29_162, k141_47_130, k141_70_12, k141_69_29, k141_23_3